Pathway: Carbon fixation in photosynthetic organisms - Lentilactobacillus buchneri NRRL B-30929
KEGG pathway lbh00710
Organism: Lentilactobacillus buchneri NRRL B-30929 (Prokaryotes > Bacteria > Bacilli > Lentilactobacillus)
Genes are placed on KEGG's reference pathway by orthology. The organism may not use every step.
Class: Metabolism > Energy metabolism

C4-dicarboxylic acid cycle, NADP - malic enzyme type (module M00172, partly present):
Step 1: Phosphoenolpyruvate => Oxaloacetate. Orthophosphate + Oxaloacetate <=> H2O + Phosphoenolpyruvate + CO2 (R00345, EC 4.1.1.31). Catalysed by phosphoenolpyruvate carboxylase: Lbuc_0824.
Step 2: Oxaloacetate => (S)-Malate. Reaction R00343. No gene is listed for this step.
Step 3: (S)-Malate <=> Pyruvate + CO2. Reaction R00216. No gene is listed for this step.
Step 4: Pyruvate => Phosphoenolpyruvate. ATP + Pyruvate + Orthophosphate <=> AMP + Phosphoenolpyruvate + Diphosphate (R00206, EC 2.7.9.1). Catalysed by pyruvate, orthophosphate dikinase: Lbuc_1889.

Further reactions:
- 3-Phospho-D-glycerate => 3-Phospho-D-glyceroyl phosphate. ATP + 3-Phospho-D-glycerate <=> ADP + 3-Phospho-D-glyceroyl phosphate (R01512, EC 2.7.2.3). Catalysed by phosphoglycerate kinase: Lbuc_1319.
- 3-Phospho-D-glyceroyl phosphate => D-Glyceraldehyde 3-phosphate. D-Glyceraldehyde 3-phosphate + Orthophosphate + NAD+ <=> 3-Phospho-D-glyceroyl phosphate + NADH + H+ (R01061, EC 1.2.1.12). Catalysed by glyceraldehyde 3-phosphate dehydrogenase (phosphorylating): Lbuc_1320, Lbuc_2087.
- D-Glyceraldehyde 3-phosphate <=> Glycerone phosphate (R01015, EC 5.3.1.1). Catalysed by triosephosphate isomerase (TIM): Lbuc_1318.
- D-Xylulose 5-phosphate => D-Ribulose 5-phosphate. D-Ribulose 5-phosphate <=> D-Xylulose 5-phosphate (R01529, EC 5.1.3.1). Catalysed by ribulose-phosphate 3-epimerase: Lbuc_1131.

Other genes on the map:
- Lbuc_1478: Ribose-5-phosphate isomerase
- Lbuc_2405: Ribose-5-phosphate isomerase
